Organism: Rattus norvegicus
Category: Metabolic

## Steps
1. NADH + Dihydroxyacetone phosphate + Hydrogen Ion => NAD + Glycerol 3-phosphate; catalyst: Glycerol-3-phosphate dehydrogenase [NAD(+)], cytoplasmic (Gpd1l)
2. Isoheneicosanoyl-CoA + Glycerol 3-phosphate => Coenzyme A + LPA(i-21:0/0:0); catalyst: Glycerol-3-phosphate acyltransferase 2, mitochondrial (Gpat2)
3. Transport: LPA(i-21:0/0:0) [Mitochondrial Outer Membrane] => LPA(i-21:0/0:0) [Endoplasmic Reticulum Membrane]
4. Palmityl-CoA + LPA(i-21:0/0:0) => Coenzyme A + PA(i-21:0/16:0); catalyst: 1-acylglycerol-3-phosphate O-acyltransferase 1
5. Water + PA(i-21:0/16:0) => DG(i-21:0/16:0/0:0) + Phosphate; catalyst: Lipin 2
6. Isotetracosanoyl-CoA + DG(i-21:0/16:0/0:0) => Coenzyme A + TG(i-21:0/16:0/i-24:0); catalyst: Diacylglycerol O-acyltransferase (Dgat1)

## Linked pathways
Glycolysis via Dihydroxyacetone phosphate

## Proteins
Glycerol-3-phosphate dehydrogenase [NAD(+)] (Gpd1l, D3ZAP9); Glycerol-3-phosphate acyltransferase 2, mitochondrial (Gpat2, D3ZI76); 1-acylglycerol-3-phosphate O-acyltransferase 1; Lipin 2; Diacylglycerol O-acyltransferase 1 (Dgat1, Q9ERM3)

## Metabolites
Coenzyme A; DG(i-21:0/16:0/0:0); Dihydroxyacetone phosphate; Glycerol 3-phosphate; Hydrogen Ion; Isoheneicosanoyl-CoA; Isotetracosanoyl-CoA; LPA(i-21:0/0:0); NAD; NADH; PA(i-21:0/16:0); Palmityl-CoA; Phosphate; TG(i-21:0/16:0/i-24:0); Water

## Description
A triglyceride (TG, triacylglycerol, TAG, or triacylglyceride) is an ester derived from glycerol and three fatty acids. Triglycerides are the main constituents of body fat in humans and other animals, as well as vegetable fat. They are also present in the blood to enable the bidirectional transference of adipose fat and blood glucose from the liver, and are a major component of human skin oils (Wikipedia). De novo biosynthesis of triglycerides is also known as the phosphatidic acid pathway, and it is mainly associated with the liver and adipose tissue. All membrane-localized enzymes are coloured dark green in the image. First, dihydroxyacetone phosphate (or glycerone phosphate) from glycolysis is used by the cytosolic enzyme glycerol-3-phosphate dehydrogenase [NAD(+)] to synthesize sn-glycerol 3-phosphate. Second, the mitochondrial outer membrane enzyme glycerol-3-phosphate acyltransferase esterifies an acyl-group to the sn-1 position of sn-glycerol 3-phosphate to form 1-acyl-sn-glycerol 3-phosphate (lysophosphatidic acid or LPA). The next three steps are localized to the endoplasmic reticulum membrane. The enzyme 1-acyl-sn-glycerol-3-phosphate acyltransferase converts LPA into phosphatidic acid (1,2-diacyl-sn-glycerol 3-phosphate) by esterifying an acyl-group to the sn-2 position of the glycerol backbone. Next, magnesium-dependent phosphatidate phosphatase catalyzes the conversion of phosphatidic acid into diacylglycerol. Last, the enzyme diacylglycerol O-acyltransferase synthesizes triacylglycerol from diacylglycerol and a fatty acyl-CoA.

Pathway: De Novo Triacylglycerol Biosynthesis TG(i-21:0/16:0/i-24:0) (SMP0107654, PW108695)